Lysine biosynthesis in Yoonia vestfoldensis
Subsystem of Yoonia_vestfoldensis (zimmermann-kogadeeva-group/Practical_Metabolic_modelling), a genome-scale metabolic model of Yoonia vestfoldensis. It holds 4 reactions and 3 genes.
The model file names no subsystems; reactions are grouped by the subsystem or pathway that their identifiers have in BiGG, VMH, KEGG or MetaCyc, so a group may be only a fragment of its pathway.

reaction | equation | compartment | EC | gene rule | PMID
DHDPRx_r: Dihydrodipicolinate reductase (NADH) reversible | 2,3-Dihydrodipicolinate + H+ + Nicotinamide adenine dinucleotide - reduced => Nicotinamide adenine dinucleotide + 2,3,4,5-Tetrahydrodipicolinate | cytosol | 1.3.1.26 | 314232_SAMN02436109_GCA_000152785_02549 | -
THPAT: L-2,3,4,5-tetrahydrodipicolinate N2-acetyltransferase | Acetyl-CoA + H2O + 2,3,4,5-Tetrahydrodipicolinate <=> Coenzyme A + N-Acetyl-L-2-amino-6-oxopimelate | cytosol | 2.3.1.-, 2.3.1.89 | - | -
ADAPAT: E N-acetyl-L,L-diaminopimelate aminotransferase | L-Glutamate + N-Acetyl-L-2-amino-6-oxopimelate <=> 2-Oxoglutarate + N6-Acetyl-LL-2,6-diaminoheptanedioate | cytosol | 2.6.1.- | 314232_SAMN02436109_GCA_000152785_01856 | -
DAPDA: N-acetyl-L,L-diaminopimelate deacetylase | H2O + N6-Acetyl-LL-2,6-diaminoheptanedioate <=> LL-2,6-Diaminoheptanedioate + Acetate | cytosol | 3.5.1.47 | 314232_SAMN02436109_GCA_000152785_01229 | -